Folate metabolism in Klebsiella pneumoniae ATCC 25955
Subsystem of AGORA2 Klebsiella pneumoniae ATCC 25955, a genome-scale metabolic model of Klebsiella pneumoniae ATCC 25955, version 2.01. It holds 27 reactions and 39 genes.
Reactions are grouped by the subsystem they have in other AGORA2 strains.

1. 4-amino-4-deoxychorismate synthase, EC 2.6.1.85
   chorismate + L-glutamine => 4-amino-4-deoxychorismate + L-glutamate  (cytoplasm)
   Genes: K685_RS0108400 or K685_RS0119510 or K685_RS0117195 or WP_038806577.1
   MetaNetX MNXR30623

2. 4-aminobenzoate synthase, EC 4.1.3.38
   4-amino-4-deoxychorismate => 4-Aminobenzoate + H+ + Pyruvate  (cytoplasm)
   Genes: K685_RS0107045 or WP_002900669.1
   MetaNetX MNXR467

3. dihydropteroate synthase, EC 2.5.1.15
   2-Amino-4-hydroxy-6-hydroxymethyl-7,8-dihydropteridine + 4-Aminobenzoate => Dihydropteroate + H2O  (cytoplasm)
   Genes: WP_002918371.1 or K685_RS0104235 or WP_002898157.1
   MetaNetX MNXR1587

4. dihydrofolate synthase, EC 6.3.2.12
   ATP + Dihydropteroate + L-glutamate => ADP + 7,8-Dihydrofolate + H+ + phosphate  (cytoplasm)
   Genes: K685_RS0115395 and K685_RS0115395
   MetaNetX MNXR32670

5. dihydrofolate reductase, EC 1.5.1.3
   7,8-Dihydrofolate + NADP+ <=> Folate + NADPH  (cytoplasm)
   Genes: K685_RS0120475 or WP_002888320.1 or WP_002894255.1 or K685_RS0106095
   MetaNetX MNXR2269

6. Dihydrofolate Reductase, EC 1.5.1.3
   7,8-Dihydrofolate + H+ + NADPH <=> NADP+ + 5,6,7,8-Tetrahydrofolate  (cytoplasm)
   Genes: K685_RS0120475 or WP_002894255.1 or K685_RS0106095 or WP_002888320.1
   Rhea 15012; KEGG R00939; MetaNetX MNXR97401

7. 5-Formyltetrahydrofolate:L-glutamate N-formiminotransferase
   5-formyltetrahydrofolate(2-) + L-glutamate <=> H+ + N-Formyl-L-glutamate + 5,6,7,8-Tetrahydrofolate  (cytoplasm)
   Genes: K685_RS0109330 or WP_004150007.1

8. TetrahydrofolateL-glutamate gamma-ligase (ADP-forming), EC 6.3.2.17
   ATP + L-glutamate + 5,6,7,8-Tetrahydrofolate => ADP + H+ + phosphate + Tetrahydrofolyl-[Glu](2)  (cytoplasm)
   Genes: K685_RS0115395 and K685_RS0115395
   MetaNetX MNXR82872

9. Glutamate formiminotransferase (EC 2.1.2.5) @ Glutamate formyltransferase
   5-Formiminotetrahydrofolate + L-glutamate <=> N-Formimidoyl-L-glutamate + H+ + 5,6,7,8-Tetrahydrofolate  (cytoplasm)
   Genes: WP_004150007.1 or K685_RS0109330
   MetaNetX MNXR32839

10. Glycine Cleavage System, EC 2.1.2.10
   Glycine + NAD+ + 5,6,7,8-Tetrahydrofolate => CO2 + 5,10-Methylenetetrahydrofolate + NADH + Ammonium  (cytoplasm)
   Genes: WP_009308616.1 or K685_RS0102560 or WP_004145656.1
   MetaNetX MNXR83036

11. methylenetetrahydrofolate reductase NADPH2, EC 1.5.1.20
   5-Methyltetrahydrofolate + NADP+ <=> 2 H+ + 5,10-Methylenetetrahydrofolate + NADPH  (cytoplasm)
   Genes: WP_021440979.1 or K685_RS0111000
   MetaNetX MNXR3645

12. Methylenetetrahydrofolate Dehydrogenase (NADP), EC 1.5.1.5
   5,10-Methylenetetrahydrofolate + NADP+ <=> 5,10-Methenyltetrahydrofolate + NADPH  (cytoplasm)
   Genes: K685_RS0113895 and K685_RS0113895
   Rhea 22815; KEGG R01220; MetaNetX MNXR101749

13. aminomethyltransferase
   5-formyltetrahydrofolate(2-) + H+ <=> H2O + 5,10-Methenyltetrahydrofolate  (cytoplasm)
   Genes: WP_004145656.1 or K685_RS0102560
   MetaNetX MNXR2272

14. Methenyltetrahydrofolate Cyclohydrolase, EC 3.5.4.9
   H2O + 5,10-Methenyltetrahydrofolate <=> 10-Formyltetrahydrofolate + H+  (cytoplasm)
   Genes: K685_RS0113895 and K685_RS0113895
   Rhea 23703; KEGG R01655; MetaNetX MNXR101748

15. Folylpolyglutamate Synthetase (10Fthf), EC 6.3.2.17
   10-Formyltetrahydrofolate + ATP + 4 L-glutamate => 10-formyltetrahydrofolate-[Glu](5) + ADP + 3 H2O + H+ + phosphate  (cytoplasm)
   Genes: K685_RS0115395 and K685_RS0115395
   MetaNetX MNXR81305

16. formyltetrahydrofolate deformylase, EC 3.5.1.10
   10-Formyltetrahydrofolate + H2O => Formate + H+ + 5,6,7,8-Tetrahydrofolate  (cytoplasm)
   Genes: WP_004151854.1 or K685_RS0124260
   MetaNetX MNXR2317

17. rxn03005
   N2-Formyl-N1-(5-phospho-D-ribosyl)glycinamide + 2 H+ + 5,6,7,8-Tetrahydrofolate <=> N1-(5-Phospho-D-ribosyl)glycinamide + H2O + 5,10-Methenyltetrahydrofolate  (cytoplasm)
   Genes: WP_004145656.1 or K685_RS0102560

18. dihydropteroate synthase, EC 2.5.1.15
   2-Amino-4-hydroxy-6-hydroxymethyl-7,8-dihydropteridine diphosphate + 4-Aminobenzoate => Dihydropteroate + Diphosphate  (cytoplasm)
   Genes: WP_002918371.1 or K685_RS0104235 or WP_002898157.1
   MetaNetX MNXR69004

19. alkaline phosphatase (Dihydroneopterin), EC 3.1.3.1
   7,8-dihydroneopterin 3-triphosphate(4-) + 3 H2O => Dihydroneopterin + 2 H+ + 3 phosphate  (cytoplasm)
   Genes: WP_004143402.1 or WP_004232385.1 or K685_RS0121295 or WP_002902516.1
   MetaNetX MNXR603

20. dihydroneopterin aldolase, EC 4.1.2.25
   Dihydroneopterin => 2-Amino-4-hydroxy-6-hydroxymethyl-7,8-dihydropteridine + glycolaldehyde  (cytoplasm)
   Genes: K685_RS0103625
   MetaNetX MNXR1567

21. 2-amino-4-hydroxy-6-hydroxymethyldihydropteridine diphosphokinase, EC 2.7.6.3
   2-Amino-4-hydroxy-6-hydroxymethyl-7,8-dihydropteridine + ATP => 2-Amino-4-hydroxy-6-hydroxymethyl-7,8-dihydropteridine diphosphate + AMP + H+  (cytoplasm)
   Genes: K685_RS0105570
   MetaNetX MNXR55638

22. Meso-diaminopimelate D-dehydrogenase, EC 1.4.1.16
   meso-2,6-Diaminoheptanedioate + H2O + NADP+ <=> H+ + L-2-Amino-6-oxopimelate + NADPH + Ammonium  (cytoplasm)
   Genes: WP_004176526.1 or WP_004151574.1
   MetaNetX MNXR93769

23. 5-Formethyltetrahydrofolate Cyclo-Ligase, EC 6.3.3.2
   5-formyltetrahydrofolate(2-) + ATP => ADP + 5,10-Methenyltetrahydrofolate + phosphate  (cytoplasm)
   Genes: K685_RS0108785 or WP_004144746.1 or WP_004189919.1 or K685_RS0126295
   Rhea 10491; KEGG R02301; MetaNetX MNXR99668

24. GTP 7, 8-8, 9-Dihydrolase, EC 3.5.4.16
   GTP + H2O => Formamidopyrimidine nucleoside triphosphate  (cytoplasm)
   Genes: K685_RS0115985 or K685_RS0116170 or WP_019705227.1
   MetaNetX MNXR2834

25. Formamidopyrimidine Nucleoside Triphosphate 7, 8-8, 9-Dihydrolase, EC 3.5.4.16
   Formamidopyrimidine nucleoside triphosphate + H2O => 2,5-Diaminopyrimidine nucleoside triphosphate + Formate + H+  (cytoplasm)
   Genes: K685_RS0115985 or K685_RS0116170 or WP_019705227.1
   MetaNetX MNXR85297

26. GTP 7, 8-8, 9-Dihydrolase, EC 3.5.4.16
   2,5-Diaminopyrimidine nucleoside triphosphate => 2,5-Diamino-6-(5-triphosphoryl-3,4-trihydroxy-2-oxopentyl)- amino-4-oxopyrimidine  (cytoplasm)
   Genes: K685_RS0115985 or WP_019705227.1 or K685_RS0116170
   MetaNetX MNXR74388

27. 2-Amino-4-Hydroxy-6- (Erythro-1, 2, 3-Trihydroxypropyl) Dihydropteridine Triphosphate 7, 8-8, 9-Dihydrolase, EC 3.5.4.16
   7,8-dihydroneopterin 3-triphosphate(4-) + H2O => 2,5-Diamino-6-(5-triphosphoryl-3,4-trihydroxy-2-oxopentyl)- amino-4-oxopyrimidine  (cytoplasm)
   Genes: K685_RS0115985 or K685_RS0116170 or WP_019705227.1
   MetaNetX MNXR74304